MetaCyc:tetrapyrrole biosynthesis I (from glutamate) in an organism or community that the file does not name
Subsystem of Model Exported from COBRA Toolbox (emilpaulitz/PCM), a genome-scale metabolic model of an organism or community that the file does not name. It holds 6 reactions and 5 genes.

reaction | equation | compartment | EC | gene rule | PMID
(S)-4-Amino-5-oxopentanoate 4,5-aminomutase | S-4-Amino-5-oxopentanoate + 12.1743 prot_G00846 → 5-Aminolevulinate | chloroplast | 5.4.3.8 | ATShahdara_3G44640 | -
porphobilinogen synthase | 2 5-Aminolevulinate + 0.671153 prot_G00053 → 2 H2O, water + H+, proton + Porphobilinogen | chloroplast | 4.2.1.24 | ATShahdara_1G62290 | -
uroporphyrinogen I synthetase d0 | H2O, water + 4 Porphobilinogen + 37.9278 prot_G01288 → Hydroxymethylbilane + 4 Ammonia | chloroplast | 2.5.1.61 | ATShahdara_5G16960 | -
URO-synthase_d0 | Hydroxymethylbilane + 0.00887047 prot_G00589 → H2O, water + Uroporphyrinogen_III | chloroplast | 4.2.1.75 | ATShahdara_2G25230 | -
URO-synthase_d0 (reversible) | H2O, water + Uroporphyrinogen_III + 0.00887047 prot_G00589 → Hydroxymethylbilane | chloroplast | 4.2.1.75 | ATShahdara_2G25230 | -
(S)-4-Amino-5-oxopentanoate 4,5-aminomutase | S-4-Amino-5-oxopentanoate + 12.217 prot_G01433 → 5-Aminolevulinate | chloroplast | 5.4.3.8 | ATShahdara_5G62030 | -

Genes: ATShahdara_1G62290, ATShahdara_3G44640, ATShahdara_5G62030, ATShahdara_5G16960, ATShahdara_2G25230